Aminosugar metabolism in Streptococcus pneumoniae 2070531
Subsystem of AGORA2 Streptococcus pneumoniae 2070531, a genome-scale metabolic model of Streptococcus pneumoniae 2070531, version 2.01. It holds 14 reactions and 20 genes.

- N-acetylneuraminate -> N-acetyl-D-mannosamine + Pyruvate in the cytosol. N-Acetylneuraminate lyase (EC 4.1.3.3), encoded by AMCSP14_RS10305 or AMCSP14_RS09200. Rhea 23299; KEGG R01811; MetaNetX MNXR95296.
- N-acetyl-D-mannosamine + ATP -> N-acetyl-D-mannosamine 6-phosphate(2-) + ADP + H+ in the cytosol. N-Acetyl-D-Mannosamine Kinase (EC 2.7.1.60), encoded by AMCSP14_RS13180 or AMCSP14_RS09175 or AMCSP14_RS14390 or AMCSP14_RS10300. Rhea 25256; KEGG R02705; MetaNetX MNXR95805.
- N-acetyl-D-mannosamine 6-phosphate(2-) <-> N-acetyl-D-glucosamine 6-phosphate(2-) in the cytosol. N-acetylmannosamine 6-phosphate epimerase (EC 5.1.3.9), encoded by AMCSP14_RS09205 or AMCSP14_RS10340. MetaNetX MNXR81674.
- N-acetyl-D-glucosamine 6-phosphate(2-) + H2O -> Acetate + D-Glucosamine 6-phosphate in the cytosol. N-Acetylglucosamine-6-Phosphate Deacetylase (EC 3.5.1.25), encoded by AMCSP14_RS12120. Rhea 22939; KEGG R02059; MetaNetX MNXR95528.
- D-Glucosamine 6-phosphate + H2O -> D-Fructose 6-phosphate + Ammonium in the cytosol. Glucosamine-6-Phosphate Deaminase (EC 3.5.99.6), encoded by AMCSP14_RS09515. Rhea 12175; KEGG R00765; MetaNetX MNXR99905.
- D-Fructose 6-phosphate + L-glutamine -> D-Glucosamine 6-phosphate + L-glutamate in the cytosol. Glutamine-Fructose-6-Phosphate Transaminase (EC 2.6.1.16), encoded by 914142.3.250.peg. MetaNetX MNXR100107.
- H2O + UDP-N-acetyl-alpha-D-glucosamine(2-) <-> N-acetyl-D-mannosamine + H+ + UDP in the cytosol. UDP-N-acetyl-D-glucosamine 2-epimerase (Hydrolysis) (EC 3.2.1.183, 5.1.3.14, 5.1.3.7), encoded by AMCSP14_RS05040. KEGG R00414; MetaNetX MNXR105025.
- N,N-diacetylchitobiose + H2O <-> 2 N-acetyl-D-glucosamine in the cytosol. Hexosaminidase (EC 3.2.1.52), encoded by AMCSP14_RS03740. MetaNetX MNXR5635.
- N-acetylneuraminate + CTP -> CMP-N-acetyl-beta-neuraminate(2-) + Diphosphate in the cytosol. CMP Sialic Acid Synthase (EC 2.7.7.43), encoded by AMCSP14_RS09685. MetaNetX MNXR68555.
- N-Acetyl-D-glucosamine 1-phosphate + H+ + UTP -> Diphosphate + UDP-N-acetyl-alpha-D-glucosamine(2-) in the cytosol. UDP-N-Acetylglucosamine Diphosphorylase (EC 2.7.7.23), encoded by 914142.3.883_5_4.peg. MetaNetX MNXR105033.
- UDP-N-acetyl-alpha-D-glucosamine(2-) <-> UDP-N-acetyl-D-mannosamine in the cytosol. UDP-N-acetylglucosamine 2-epimerase (EC 5.1.3.14), encoded by AMCSP14_RS05040. MetaNetX MNXR55976.
- UDP-N-acetyl-D-mannosamine + Undecaprenyl diphospho N-acetyl-glucosamine <-> N-Acetyl-beta-D-mannosaminyl-1,4-N-acetyl-D- glucosaminyldiphosphoundecaprenol + H+ + UDP in the cytosol. beta-1,4-N-acetylmannosaminyltransferase (EC 2.4.1.187), encoded by AMCSP14_RS05030. MetaNetX MNXR71097.
- UDP-N-acetyl-alpha-D-glucosamine(2-) <-> UDP-N-acetyl-D-galactosamine(2-) in the cytosol. UDP-N-Acetylglucosamine 4-Epimerase (EC 5.1.3.7), encoded by AMCSP14_RS10015 or AMCSP14_RS11155. MetaNetX MNXR55978.
- Phosphoenolpyruvate + UDP-N-acetyl-alpha-D-glucosamine(2-) <-> phosphate + UDP-N-acetyl-3-O-(1-carboxyvinyl)-D-glucosamine in the cytosol. UDP-N-acetylglucosamine 1-carboxyvinyltransferase (EC 2.5.1.7), encoded by AMCSP14_RS11640 or AMCSP14_RS12355. MetaNetX MNXR55980.

Genes: AMCSP14_RS10305, AMCSP14_RS09200, AMCSP14_RS12120, AMCSP14_RS03740, AMCSP14_RS09205, AMCSP14_RS10340, AMCSP14_RS13180, AMCSP14_RS09175, AMCSP14_RS14390, AMCSP14_RS10300, AMCSP14_RS09685, AMCSP14_RS09515, 914142.3.250.peg, AMCSP14_RS05030, AMCSP14_RS05040, AMCSP14_RS10015, AMCSP14_RS11155, AMCSP14_RS11640, AMCSP14_RS12355, 914142.3.883_5_4.peg